One subsystem of Lactobacillus taiwanensis strain 609q (Tjmoutinho/Lactobacillus), a genome-scale metabolic model of Lactobacillus taiwanensis: 37 reactions and 33 genes.
The model file names no subsystems; reactions are grouped by the subsystem or pathway that their identifiers have in BiGG, VMH, KEGG or MetaCyc, so a group may be only a fragment of its pathway.

- ATP + CMP + H+ ⇌ ADP + CDP in the cytosol. ATP:CMP phosphotransferase (EC 2.7.4.14, 2.7.4.25), encoded by 508451_._5_._peg_._1723.
- CDP + trdrd → H2O + dCDP + trdox in the cytosol. 2'-Deoxycytidine diphosphate:oxidized-thioredoxin 2'-oxidoreductase (EC 1.17.4.1), encoded by 508451_._5_._peg_._585.
- ATP + H+ + dCMP ⇌ ADP + dCDP in the cytosol. ATP:dCMP phosphotransferase (EC 2.7.4.14, 2.7.4.25), encoded by 508451_._5_._peg_._1723.
- NADPH + H+ + trdox ⇌ NADP + trdrd in the cytosol. NADPH:oxidized-thioredoxin oxidoreductase (EC 1.6.4.5, 1.8.1.9), encoded by 508451_._5_._peg_._1291 or 508451_._5_._peg_._377.
- CTP + trdrd → H2O + dCTP + trdox in the cytosol. 2'-Deoxyuridine 5'-triphosphate:oxydized-thioredoxin 2'-oxidoreductase (EC 1.17.4.2), encoded by 508451_._5_._peg_._1499.
- 2 H2O + dCTP ⇌ PPi + NH3 + H+ + dUMP in the cytosol. dCTP aminohydrolase (dUMP-forming) (EC 3.5.4.30), encoded by 508451_._5_._peg_._1051.
- ATP + Deoxyuridine ⇌ ADP + H+ + dUMP in the cytosol. ATP:deoxyuridine 5'-phosphotransferase (EC 2.7.1.21), encoded by 508451_._5_._peg_._235.
- ATP + H+ + dUMP ⇌ ADP + dUDP in the cytosol. ATP:dUMP phosphotransferase (EC 2.7.4.4, 2.7.4.9), encoded by 508451_._5_._peg_._1676.
- 5-10-Methylenetetrahydrofolate + dUMP → dTMP + Dihydrofolate in the cytosol. 5,10-Methylenetetrahydrofolate:dUMP C-methyltransferase (EC 2.1.1.45), encoded by 508451_._5_._peg_._1602.
- ATP + Thymidine ⇌ ADP + H+ + dTMP in the cytosol. ATP:thymidine 5'-phosphotransferase (EC 2.7.1.21), encoded by 508451_._5_._peg_._235.
- ATP + H+ + dTMP ⇌ ADP + dTDP in the cytosol. ATP:dTMP phosphotransferase (EC 2.7.4.12, 2.7.4.13, 2.7.4.9), encoded by 508451_._5_._peg_._1363.
- UTP + trdrd → H2O + dUTP + trdox in the cytosol. 2'-Deoxyuridine 5'-triphosphate:oxydized-thioredoxin 2'-oxidoreductase (EC 1.17.4.2), encoded by 508451_._5_._peg_._1499.
- H2O + dUTP → PPi + 2 H+ + dUMP in the cytosol. dUTP nucleotidohydrolase (EC 3.6.1.19, 3.6.1.23), encoded by 508451_._5_._peg_._103.
- UDP + trdrd → H2O + dUDP + trdox in the cytosol. 2'-Deoxyuridine 5'-diphosphate:oxidized-thioredoxin 2'-oxidoreductase (EC 1.17.4.1), encoded by 508451_._5_._peg_._585.
- H2O + H+ + dCMP → NH3 + dUMP in the cytosol. dCMP aminohydrolase (EC 3.5.4.12), encoded by 508451_._5_._peg_._1428.
- PRPP + Orotate → PPi + H+ + Orotidylic acid in the cytosol. Orotidine-5'-phosphate:diphosphate phospho-alpha-D-ribosyl-transferase (EC 2.4.2.10), encoded by 508451_._5_._peg_._1174.
- H+ + Orotidylic acid → CO2 + UMP in the cytosol. orotidine-5'-phosphate carboxy-lyase (UMP-forming) (EC 4.1.1.23), encoded by 508451_._5_._peg_._1173.
- GTP + Uridine ⇌ GDP + H+ + UMP in the cytosol. GTP:uridine 5'-phosphotransferase (EC 2.7.1.48), encoded by 508451_._5_._peg_._556.
- ATP + H+ + UMP ⇌ ADP + UDP in the cytosol. ATP:UMP phosphotransferase (EC 2.7.4.14, 2.7.4.22, 2.7.4.4), encoded by 508451_._5_._peg_._1847 or 508451_._5_._peg_._1676.
- ATP + Uridine ⇌ ADP + H+ + UMP in the cytosol. ATP:uridine 5'-phosphotransferase (EC 2.7.1.48), encoded by 508451_._5_._peg_._556.
- ITP + Uridine ⇌ H+ + IDP + UMP in the cytosol. ITP:uridine 5'-phosphotransferase (EC 2.7.1.48), encoded by 508451_._5_._peg_._556.
- ITP + Cytidine ⇌ CMP + H+ + IDP in the cytosol. ITP:cytidine 5'-phosphotransferase (EC 2.7.1.48), encoded by 508451_._5_._peg_._1723.
- H2O + S-Dihydroorotate ⇌ H+ + N-Carbamoyl-L-aspartate in the cytosol. (S)-Dihydroorotate amidohydrolase (EC 3.5.2.3), encoded by 508451_._5_._peg_._1169.
- GTP + Cytidine ⇌ GDP + CMP + H+ in the cytosol. GTP:cytidine 5'-phosphotransferase (EC 2.7.1.-, 2.7.1.48), encoded by 508451_._5_._peg_._556.
- H2O + 2',3'-Cyclic CMP → H+ + 3'-CMP in the cytosol. 2',3'-Cyclic CMP 3'-nucleotidohydrolase (EC 3.1.4.16), encoded by 508451_._5_._peg_._1736.
- H2O + 2',3'-Cyclic UMP → H+ + 3'-UMP in the cytosol. 2',3'-Cyclic UMP 3'-nucleotidohydrolase (EC 3.1.4.16), encoded by 508451_._5_._peg_._1736.
- H2O + ATP + L-Glutamine + UTP → ADP + Phosphate + L-Glutamate + CTP + 2 H+ in the cytosol. UTP:L-glutamine amido-ligase (ADP-forming) (EC 6.3.4.2), encoded by 508451_._5_._peg_._1404.
- ATP + NH3 + UTP ⇌ ADP + Phosphate + CTP + 2 H+ in the cytosol. UTP:ammonia ligase(ADP-forming) (EC 6.3.4.2), encoded by 508451_._5_._peg_._1404.
- H2O + 2 ATP + L-Glutamine + H2CO3 → 2 ADP + Phosphate + L-Glutamate + 2 H+ + Carbamoylphosphate in the cytosol. hydrogen-carbonate:L-glutamine amido-ligase (ADP-forming, carbamate-phosphorylating) (EC 6.3.5.5), encoded by (508451_._5_._peg_._1167 or 508451_._5_._peg_._2374) and (508451_._5_._peg_._1168 or 508451_._5_._peg_._2375).
- L-Aspartate + Carbamoylphosphate → Phosphate + H+ + N-Carbamoyl-L-aspartate in the cytosol. Carbamoyl-phosphate:L-aspartate carbamoyltransferase (EC 2.1.3.2), encoded by 508451_._5_._peg_._1170.
- ATP + Cytidine ⇌ ADP + CMP + H+ in the cytosol. ATP:cytidine 5'-phosphotransferase (EC 2.7.1.-, 2.7.1.213, 2.7.1.48), encoded by 508451_._5_._peg_._556.
- UTP + Cytidine ⇌ UDP + CMP + H+ in the cytosol. UTP:cytidine 5'-phosphotransferase (EC 2.7.1.48), encoded by 508451_._5_._peg_._556.
- H2O + H+ + Deoxycytidine → NH3 + Deoxyuridine in the cytosol. Deoxycytidine aminohydrolase (EC 3.5.4.14, 3.5.4.5), encoded by 508451_._5_._peg_._1051 or 508451_._5_._peg_._1683.
- H2O + H+ + Cytidine → NH3 + Uridine in the cytosol. Cytidine aminohydrolase (EC 3.5.4.5), encoded by 508451_._5_._peg_._1051 or 508451_._5_._peg_._1683.
- Phosphate + Uridine ⇌ Uracil + Ribose 1-phosphate in the cytosol. Uridine:phosphate alpha-D-ribosyltransferase (EC 2.4.2.2, 2.4.2.3), encoded by 508451_._5_._peg_._1043 or 508451_._5_._peg_._1044.
- Uracil + ribose-5-phosphate → H2O + Pseudouridine 5'-phosphate in the cytosol. uracil hydro-lyase (adding D-ribose 5-phosphate;pseudouridine-5'-phosphate-forming) (EC 3.2.-.-, 4.2.1.70), encoded by 508451_._5_._peg_._1726 and 508451_._5_._peg_._207 and 508451_._5_._peg_._2376.
- Uracil + PRPP → PPi + H+ + UMP in the cytosol. UMP:diphosphate phospho-alpha-D-ribosyltransferase (EC 2.4.2.9), encoded by (508451_._5_._peg_._1166 or 508451_._5_._peg_._1171) and 508451_._5_._peg_._231.

Genes: 508451_._5_._peg_._1723, 508451_._5_._peg_._1499, 508451_._5_._peg_._1173, 508451_._5_._peg_._1428, 508451_._5_._peg_._1174, 508451_._5_._peg_._1169, 508451_._5_._peg_._556, 508451_._5_._peg_._1736, 508451_._5_._peg_._235, 508451_._5_._peg_._1726, 508451_._5_._peg_._207, 508451_._5_._peg_._2376, 508451_._5_._peg_._1166, 508451_._5_._peg_._1171, 508451_._5_._peg_._231, 508451_._5_._peg_._1404, 508451_._5_._peg_._1170, 508451_._5_._peg_._1167, 508451_._5_._peg_._2374, 508451_._5_._peg_._1168, 508451_._5_._peg_._2375, 508451_._5_._peg_._1051, 508451_._5_._peg_._1043, 508451_._5_._peg_._1044, 508451_._5_._peg_._1676, 508451_._5_._peg_._1683, 508451_._5_._peg_._585, 508451_._5_._peg_._1847, 508451_._5_._peg_._103, 508451_._5_._peg_._1363, 508451_._5_._peg_._1291, 508451_._5_._peg_._377, 508451_._5_._peg_._1602

Subsystem: Pyrimidine metabolism